Shewanella_oneidensis_MR-1_SEED_model (yw595/SEED): Glycolysis and Gluconeogenesis
Organism: Shewanella oneidensis
6 reactions and 7 genes.

1. 2-Phospho-D-glycerate hydro-lyase, EC 4.2.1.11
   2-Phospho-D-glycerate <-> H2O + Phosphoenolpyruvate  (cytosol)
   Genes: peg.3138

2. D-Fructose-1,6-bisphosphate 1-phosphohydrolase, EC 3.1.3.11
   H2O + D-fructose-1,6-bisphosphate -> Phosphate + H+ + D-fructose-6-phosphate  (cytosol)
   Genes: peg.3623

3. 2-Phospho-D-glycerate 2,3-phosphomutase, EC 5.4.2.4
   2-Phospho-D-glycerate <-> 3-Phosphoglycerate  (cytosol)
   Genes: peg.50

4. ATP:3-phospho-D-glycerate 1-phosphotransferase, EC 2.7.2.3
   ATP + H+ + 3-Phosphoglycerate <-> ADP + 1,3-Bisphospho-D-glycerate  (cytosol)
   Genes: peg.869

5. D-Glyceraldehyde-3-phosphate:NAD+ oxidoreductase(phosphorylating), EC 1.2.1.13
   NADH + 1,3-Bisphospho-D-glycerate -> NAD + Phosphate + Glyceraldehyde3-phosphate  (cytosol)
   Genes: (peg.2123) or (peg.504)

6. D-Glyceraldehyde-3-phosphate:NADP+ oxidoreductase(phosphorylating), EC 1.2.1.12
   NADPH + 1,3-Bisphospho-D-glycerate -> NADP + Phosphate + Glyceraldehyde3-phosphate  (cytosol)
   Genes: peg.2125